Water-water cycle in an organism or community that the file does not name (part 1 of 206)
Subsystem of Model Exported from COBRA Toolbox (emilpaulitz/PCM), a genome-scale metabolic model of an organism or community that the file does not name. It holds 4779 reactions and 70 genes.

1. Mehler reaction, oxygen reduction from PSI, EC 1.97.1.12
   O2, oxygen + Reduced ferredoxin + 0.0101651 prot_G00095 + 0.0144818 prot_G00242 + 0.00905254 prot_G00292 + 0.00779213 prot_G00360 + 0.0110078 prot_G00592 + 0.00904034 prot_G00946 + 0.0137037 prot_G00980 + 0.00885587 prot_G01066 + 0.01352 prot_G01088 + 0.0110085 prot_G01227 + 0.0500043 prot_G01663 + 0.0496691 prot_G01711 + 0.00296727 prot_P56768 + 0.00359532 prot_P56769 + 0.00648722 prot_P62090 => Oxidized ferredoxin + Superoxide  (chloroplast)
   Genes: ATTanz_1_CG10570 and ATTanz_1_CG10610 and ATTanz_1_1G17210 and ATTanz_1_1G36970 and ATTanz_1_1G37900 and ATTanz_1_1G49860 and ATTanz_1_2G46000 and ATTanz_1_3G25270 and ATTanz_1_4G13050 and ATTanz_1_4G19800 and ATTanz_1_4G36010 and ATTanz_1_5G63450 and AtCg00510 and AtCg00630 and AtCg01060

2. photosystem I, EC 1.97.1.12
   Oxidized ferredoxin + Photon + Reduced plastocyanin + 0.0101651 prot_G00095 + 0.0144818 prot_G00242 + 0.00905254 prot_G00292 + 0.00779213 prot_G00360 + 0.0110078 prot_G00592 + 0.00904034 prot_G00946 + 0.0137037 prot_G00980 + 0.00885587 prot_G01066 + 0.01352 prot_G01088 + 0.0110085 prot_G01227 + 0.0500043 prot_G01663 + 0.0496691 prot_G01711 + 0.00296727 prot_P56768 + 0.00359532 prot_P56769 + 0.00648722 prot_P62090 => Reduced ferredoxin + Oxidized plastocyanin  (chloroplast)
   Genes: ATTanz_1_CG10570 and ATTanz_1_CG10610 and ATTanz_1_1G17210 and ATTanz_1_1G36970 and ATTanz_1_1G37900 and ATTanz_1_1G49860 and ATTanz_1_2G46000 and ATTanz_1_3G25270 and ATTanz_1_4G13050 and ATTanz_1_4G19800 and ATTanz_1_4G36010 and ATTanz_1_5G63450 and AtCg00510 and AtCg00630 and AtCg01060

3. Mehler reaction, oxygen reduction from PSI, EC 1.97.1.12
   O2, oxygen + Reduced ferredoxin + 0.0101651 prot_G00095 + 0.0144818 prot_G00242 + 0.00905254 prot_G00292 + 0.00779213 prot_G00360 + 0.0110078 prot_G00592 + 0.00900086 prot_G00613 + 0.00904034 prot_G00946 + 0.0137037 prot_G00980 + 0.01352 prot_G01088 + 0.0110085 prot_G01227 + 0.0500043 prot_G01583 + 0.0496691 prot_G01617 + 0.00296727 prot_P56768 + 0.00359532 prot_P56769 + 0.00648722 prot_P62090 => Oxidized ferredoxin + Superoxide  (chloroplast)
   Genes: ATTanz_1_CG10560 and ATTanz_1_CG10620 and ATTanz_1_1G17210 and ATTanz_1_1G36970 and ATTanz_1_1G37900 and ATTanz_1_1G49860 and ATTanz_1_2G20400 and ATTanz_1_2G46000 and ATTanz_1_3G25270 and ATTanz_1_4G13050 and ATTanz_1_4G19800 and ATTanz_1_5G63450 and AtCg00510 and AtCg00630 and AtCg01060

4. photosystem I, EC 1.97.1.12
   Oxidized ferredoxin + Photon + Reduced plastocyanin + 0.0101651 prot_G00095 + 0.0144818 prot_G00242 + 0.00905254 prot_G00292 + 0.00779213 prot_G00360 + 0.0110078 prot_G00592 + 0.00900086 prot_G00613 + 0.00904034 prot_G00946 + 0.0137037 prot_G00980 + 0.01352 prot_G01088 + 0.0110085 prot_G01227 + 0.0500043 prot_G01583 + 0.0496691 prot_G01617 + 0.00296727 prot_P56768 + 0.00359532 prot_P56769 + 0.00648722 prot_P62090 => Reduced ferredoxin + Oxidized plastocyanin  (chloroplast)
   Genes: ATTanz_1_CG10560 and ATTanz_1_CG10620 and ATTanz_1_1G17210 and ATTanz_1_1G36970 and ATTanz_1_1G37900 and ATTanz_1_1G49860 and ATTanz_1_2G20400 and ATTanz_1_2G46000 and ATTanz_1_3G25270 and ATTanz_1_4G13050 and ATTanz_1_4G19800 and ATTanz_1_5G63450 and AtCg00510 and AtCg00630 and AtCg01060

5. Mehler reaction, oxygen reduction from PSI, EC 1.97.1.12
   O2, oxygen + Reduced ferredoxin + 0.0101651 prot_G00095 + 0.0144818 prot_G00242 + 0.00905254 prot_G00292 + 0.00779213 prot_G00360 + 0.0110078 prot_G00592 + 0.00900086 prot_G00613 + 0.00904034 prot_G00946 + 0.0137037 prot_G00980 + 0.01352 prot_G01088 + 0.0110085 prot_G01227 + 0.0496691 prot_G01617 + 0.0500043 prot_G01663 + 0.00296727 prot_P56768 + 0.00359532 prot_P56769 + 0.00648722 prot_P62090 => Oxidized ferredoxin + Superoxide  (chloroplast)
   Genes: ATTanz_1_CG10560 and ATTanz_1_CG10570 and ATTanz_1_1G17210 and ATTanz_1_1G36970 and ATTanz_1_1G37900 and ATTanz_1_1G49860 and ATTanz_1_2G20400 and ATTanz_1_2G46000 and ATTanz_1_3G25270 and ATTanz_1_4G13050 and ATTanz_1_4G19800 and ATTanz_1_5G63450 and AtCg00510 and AtCg00630 and AtCg01060

6. photosystem I, EC 1.97.1.12
   Oxidized ferredoxin + Photon + Reduced plastocyanin + 0.0101651 prot_G00095 + 0.0144818 prot_G00242 + 0.00905254 prot_G00292 + 0.00779213 prot_G00360 + 0.0110078 prot_G00592 + 0.00900086 prot_G00613 + 0.00904034 prot_G00946 + 0.0137037 prot_G00980 + 0.01352 prot_G01088 + 0.0110085 prot_G01227 + 0.0496691 prot_G01617 + 0.0500043 prot_G01663 + 0.00296727 prot_P56768 + 0.00359532 prot_P56769 + 0.00648722 prot_P62090 => Reduced ferredoxin + Oxidized plastocyanin  (chloroplast)
   Genes: ATTanz_1_CG10560 and ATTanz_1_CG10570 and ATTanz_1_1G17210 and ATTanz_1_1G36970 and ATTanz_1_1G37900 and ATTanz_1_1G49860 and ATTanz_1_2G20400 and ATTanz_1_2G46000 and ATTanz_1_3G25270 and ATTanz_1_4G13050 and ATTanz_1_4G19800 and ATTanz_1_5G63450 and AtCg00510 and AtCg00630 and AtCg01060

7. Mehler reaction, oxygen reduction from PSI, EC 1.97.1.12
   O2, oxygen + Reduced ferredoxin + 0.0101651 prot_G00095 + 0.0144818 prot_G00242 + 0.00905254 prot_G00292 + 0.0133628 prot_G00339 + 0.00779213 prot_G00360 + 0.0110078 prot_G00592 + 0.00904034 prot_G00946 + 0.0137037 prot_G00980 + 0.00885587 prot_G01066 + 0.0110085 prot_G01227 + 0.0500043 prot_G01583 + 0.0496691 prot_G01711 + 0.00296727 prot_P56768 + 0.00359532 prot_P56769 + 0.00648722 prot_P62090 => Oxidized ferredoxin + Superoxide  (chloroplast)
   Genes: ATTanz_1_CG10610 and ATTanz_1_CG10620 and ATTanz_1_1G12020 and ATTanz_1_1G17210 and ATTanz_1_1G36970 and ATTanz_1_1G37900 and ATTanz_1_1G49860 and ATTanz_1_2G46000 and ATTanz_1_3G25270 and ATTanz_1_4G19800 and ATTanz_1_4G36010 and ATTanz_1_5G63450 and AtCg00510 and AtCg00630 and AtCg01060

8. photosystem I, EC 1.97.1.12
   Oxidized ferredoxin + Photon + Reduced plastocyanin + 0.0101651 prot_G00095 + 0.0144818 prot_G00242 + 0.00905254 prot_G00292 + 0.0133628 prot_G00339 + 0.00779213 prot_G00360 + 0.0110078 prot_G00592 + 0.00904034 prot_G00946 + 0.0137037 prot_G00980 + 0.00885587 prot_G01066 + 0.0110085 prot_G01227 + 0.0500043 prot_G01583 + 0.0496691 prot_G01711 + 0.00296727 prot_P56768 + 0.00359532 prot_P56769 + 0.00648722 prot_P62090 => Reduced ferredoxin + Oxidized plastocyanin  (chloroplast)
   Genes: ATTanz_1_CG10610 and ATTanz_1_CG10620 and ATTanz_1_1G12020 and ATTanz_1_1G17210 and ATTanz_1_1G36970 and ATTanz_1_1G37900 and ATTanz_1_1G49860 and ATTanz_1_2G46000 and ATTanz_1_3G25270 and ATTanz_1_4G19800 and ATTanz_1_4G36010 and ATTanz_1_5G63450 and AtCg00510 and AtCg00630 and AtCg01060

9. Mehler reaction, oxygen reduction from PSI, EC 1.97.1.12
   O2, oxygen + Reduced ferredoxin + 0.0101651 prot_G00095 + 0.0144818 prot_G00242 + 0.00905254 prot_G00292 + 0.0133628 prot_G00339 + 0.00779213 prot_G00360 + 0.0110078 prot_G00592 + 0.00904034 prot_G00946 + 0.0137037 prot_G00980 + 0.00885587 prot_G01066 + 0.0110085 prot_G01227 + 0.0500043 prot_G01663 + 0.0496691 prot_G01711 + 0.00296727 prot_P56768 + 0.00359532 prot_P56769 + 0.00648722 prot_P62090 => Oxidized ferredoxin + Superoxide  (chloroplast)
   Genes: ATTanz_1_CG10570 and ATTanz_1_CG10610 and ATTanz_1_1G12020 and ATTanz_1_1G17210 and ATTanz_1_1G36970 and ATTanz_1_1G37900 and ATTanz_1_1G49860 and ATTanz_1_2G46000 and ATTanz_1_3G25270 and ATTanz_1_4G19800 and ATTanz_1_4G36010 and ATTanz_1_5G63450 and AtCg00510 and AtCg00630 and AtCg01060

10. photosystem I, EC 1.97.1.12
   Oxidized ferredoxin + Photon + Reduced plastocyanin + 0.0101651 prot_G00095 + 0.0144818 prot_G00242 + 0.00905254 prot_G00292 + 0.0133628 prot_G00339 + 0.00779213 prot_G00360 + 0.0110078 prot_G00592 + 0.00904034 prot_G00946 + 0.0137037 prot_G00980 + 0.00885587 prot_G01066 + 0.0110085 prot_G01227 + 0.0500043 prot_G01663 + 0.0496691 prot_G01711 + 0.00296727 prot_P56768 + 0.00359532 prot_P56769 + 0.00648722 prot_P62090 => Reduced ferredoxin + Oxidized plastocyanin  (chloroplast)
   Genes: ATTanz_1_CG10570 and ATTanz_1_CG10610 and ATTanz_1_1G12020 and ATTanz_1_1G17210 and ATTanz_1_1G36970 and ATTanz_1_1G37900 and ATTanz_1_1G49860 and ATTanz_1_2G46000 and ATTanz_1_3G25270 and ATTanz_1_4G19800 and ATTanz_1_4G36010 and ATTanz_1_5G63450 and AtCg00510 and AtCg00630 and AtCg01060

11. Mehler reaction, oxygen reduction from PSI, EC 1.97.1.12
   O2, oxygen + Reduced ferredoxin + 0.0101651 prot_G00095 + 0.0144818 prot_G00242 + 0.00905254 prot_G00292 + 0.0133628 prot_G00339 + 0.00779213 prot_G00360 + 0.0110078 prot_G00592 + 0.00904034 prot_G00946 + 0.0137037 prot_G00980 + 0.00885587 prot_G01066 + 0.0110085 prot_G01227 + 0.0500043 prot_G01583 + 0.0496691 prot_G01617 + 0.00296727 prot_P56768 + 0.00359532 prot_P56769 + 0.00648722 prot_P62090 => Oxidized ferredoxin + Superoxide  (chloroplast)
   Genes: ATTanz_1_CG10560 and ATTanz_1_CG10620 and ATTanz_1_1G12020 and ATTanz_1_1G17210 and ATTanz_1_1G36970 and ATTanz_1_1G37900 and ATTanz_1_1G49860 and ATTanz_1_2G46000 and ATTanz_1_3G25270 and ATTanz_1_4G19800 and ATTanz_1_4G36010 and ATTanz_1_5G63450 and AtCg00510 and AtCg00630 and AtCg01060

12. photosystem I, EC 1.97.1.12
   Oxidized ferredoxin + Photon + Reduced plastocyanin + 0.0101651 prot_G00095 + 0.0144818 prot_G00242 + 0.00905254 prot_G00292 + 0.0133628 prot_G00339 + 0.00779213 prot_G00360 + 0.0110078 prot_G00592 + 0.00904034 prot_G00946 + 0.0137037 prot_G00980 + 0.00885587 prot_G01066 + 0.0110085 prot_G01227 + 0.0500043 prot_G01583 + 0.0496691 prot_G01617 + 0.00296727 prot_P56768 + 0.00359532 prot_P56769 + 0.00648722 prot_P62090 => Reduced ferredoxin + Oxidized plastocyanin  (chloroplast)
   Genes: ATTanz_1_CG10560 and ATTanz_1_CG10620 and ATTanz_1_1G12020 and ATTanz_1_1G17210 and ATTanz_1_1G36970 and ATTanz_1_1G37900 and ATTanz_1_1G49860 and ATTanz_1_2G46000 and ATTanz_1_3G25270 and ATTanz_1_4G19800 and ATTanz_1_4G36010 and ATTanz_1_5G63450 and AtCg00510 and AtCg00630 and AtCg01060

13. Mehler reaction, oxygen reduction from PSI, EC 1.97.1.12
   O2, oxygen + Reduced ferredoxin + 0.0101651 prot_G00095 + 0.0144818 prot_G00242 + 0.00905254 prot_G00292 + 0.0133628 prot_G00339 + 0.00779213 prot_G00360 + 0.0110078 prot_G00592 + 0.00904034 prot_G00946 + 0.0137037 prot_G00980 + 0.00885587 prot_G01066 + 0.0110085 prot_G01227 + 0.0496691 prot_G01617 + 0.0500043 prot_G01663 + 0.00296727 prot_P56768 + 0.00359532 prot_P56769 + 0.00648722 prot_P62090 => Oxidized ferredoxin + Superoxide  (chloroplast)
   Genes: ATTanz_1_CG10560 and ATTanz_1_CG10570 and ATTanz_1_1G12020 and ATTanz_1_1G17210 and ATTanz_1_1G36970 and ATTanz_1_1G37900 and ATTanz_1_1G49860 and ATTanz_1_2G46000 and ATTanz_1_3G25270 and ATTanz_1_4G19800 and ATTanz_1_4G36010 and ATTanz_1_5G63450 and AtCg00510 and AtCg00630 and AtCg01060

14. photosystem I, EC 1.97.1.12
   Oxidized ferredoxin + Photon + Reduced plastocyanin + 0.0101651 prot_G00095 + 0.0144818 prot_G00242 + 0.00905254 prot_G00292 + 0.0133628 prot_G00339 + 0.00779213 prot_G00360 + 0.0110078 prot_G00592 + 0.00904034 prot_G00946 + 0.0137037 prot_G00980 + 0.00885587 prot_G01066 + 0.0110085 prot_G01227 + 0.0496691 prot_G01617 + 0.0500043 prot_G01663 + 0.00296727 prot_P56768 + 0.00359532 prot_P56769 + 0.00648722 prot_P62090 => Reduced ferredoxin + Oxidized plastocyanin  (chloroplast)
   Genes: ATTanz_1_CG10560 and ATTanz_1_CG10570 and ATTanz_1_1G12020 and ATTanz_1_1G17210 and ATTanz_1_1G36970 and ATTanz_1_1G37900 and ATTanz_1_1G49860 and ATTanz_1_2G46000 and ATTanz_1_3G25270 and ATTanz_1_4G19800 and ATTanz_1_4G36010 and ATTanz_1_5G63450 and AtCg00510 and AtCg00630 and AtCg01060

15. Mehler reaction, oxygen reduction from PSI, EC 1.97.1.12
   O2, oxygen + Reduced ferredoxin + 0.0101651 prot_G00095 + 0.0144818 prot_G00242 + 0.00908125 prot_G00279 + 0.00905254 prot_G00292 + 0.00779213 prot_G00360 + 0.0110078 prot_G00592 + 0.00900086 prot_G00613 + 0.0137037 prot_G00980 + 0.01352 prot_G01088 + 0.0110085 prot_G01227 + 0.0500043 prot_G01583 + 0.0496691 prot_G01711 + 0.00296727 prot_P56768 + 0.00359532 prot_P56769 + 0.00648722 prot_P62090 => Oxidized ferredoxin + Superoxide  (chloroplast)
   Genes: ATTanz_1_CG10610 and ATTanz_1_CG10620 and ATTanz_1_1G17210 and ATTanz_1_1G36970 and ATTanz_1_1G37900 and ATTanz_1_1G47350 and ATTanz_1_1G49860 and ATTanz_1_2G20400 and ATTanz_1_2G46000 and ATTanz_1_4G13050 and ATTanz_1_4G19800 and ATTanz_1_5G63450 and AtCg00510 and AtCg00630 and AtCg01060

16. photosystem I, EC 1.97.1.12
   Oxidized ferredoxin + Photon + Reduced plastocyanin + 0.0101651 prot_G00095 + 0.0144818 prot_G00242 + 0.00908125 prot_G00279 + 0.00905254 prot_G00292 + 0.00779213 prot_G00360 + 0.0110078 prot_G00592 + 0.00900086 prot_G00613 + 0.0137037 prot_G00980 + 0.01352 prot_G01088 + 0.0110085 prot_G01227 + 0.0500043 prot_G01583 + 0.0496691 prot_G01711 + 0.00296727 prot_P56768 + 0.00359532 prot_P56769 + 0.00648722 prot_P62090 => Reduced ferredoxin + Oxidized plastocyanin  (chloroplast)
   Genes: ATTanz_1_CG10610 and ATTanz_1_CG10620 and ATTanz_1_1G17210 and ATTanz_1_1G36970 and ATTanz_1_1G37900 and ATTanz_1_1G47350 and ATTanz_1_1G49860 and ATTanz_1_2G20400 and ATTanz_1_2G46000 and ATTanz_1_4G13050 and ATTanz_1_4G19800 and ATTanz_1_5G63450 and AtCg00510 and AtCg00630 and AtCg01060

17. Mehler reaction, oxygen reduction from PSI, EC 1.97.1.12
   O2, oxygen + Reduced ferredoxin + 0.0101651 prot_G00095 + 0.0144818 prot_G00242 + 0.00908125 prot_G00279 + 0.00905254 prot_G00292 + 0.00779213 prot_G00360 + 0.0110078 prot_G00592 + 0.00900086 prot_G00613 + 0.0137037 prot_G00980 + 0.01352 prot_G01088 + 0.0110085 prot_G01227 + 0.0500043 prot_G01663 + 0.0496691 prot_G01711 + 0.00296727 prot_P56768 + 0.00359532 prot_P56769 + 0.00648722 prot_P62090 => Oxidized ferredoxin + Superoxide  (chloroplast)
   Genes: ATTanz_1_CG10570 and ATTanz_1_CG10610 and ATTanz_1_1G17210 and ATTanz_1_1G36970 and ATTanz_1_1G37900 and ATTanz_1_1G47350 and ATTanz_1_1G49860 and ATTanz_1_2G20400 and ATTanz_1_2G46000 and ATTanz_1_4G13050 and ATTanz_1_4G19800 and ATTanz_1_5G63450 and AtCg00510 and AtCg00630 and AtCg01060

18. photosystem I, EC 1.97.1.12
   Oxidized ferredoxin + Photon + Reduced plastocyanin + 0.0101651 prot_G00095 + 0.0144818 prot_G00242 + 0.00908125 prot_G00279 + 0.00905254 prot_G00292 + 0.00779213 prot_G00360 + 0.0110078 prot_G00592 + 0.00900086 prot_G00613 + 0.0137037 prot_G00980 + 0.01352 prot_G01088 + 0.0110085 prot_G01227 + 0.0500043 prot_G01663 + 0.0496691 prot_G01711 + 0.00296727 prot_P56768 + 0.00359532 prot_P56769 + 0.00648722 prot_P62090 => Reduced ferredoxin + Oxidized plastocyanin  (chloroplast)
   Genes: ATTanz_1_CG10570 and ATTanz_1_CG10610 and ATTanz_1_1G17210 and ATTanz_1_1G36970 and ATTanz_1_1G37900 and ATTanz_1_1G47350 and ATTanz_1_1G49860 and ATTanz_1_2G20400 and ATTanz_1_2G46000 and ATTanz_1_4G13050 and ATTanz_1_4G19800 and ATTanz_1_5G63450 and AtCg00510 and AtCg00630 and AtCg01060

19. Mehler reaction, oxygen reduction from PSI, EC 1.97.1.12
   O2, oxygen + Reduced ferredoxin + 0.0101651 prot_G00095 + 0.0144818 prot_G00242 + 0.00908125 prot_G00279 + 0.00905254 prot_G00292 + 0.00779213 prot_G00360 + 0.0110078 prot_G00592 + 0.00900086 prot_G00613 + 0.0137037 prot_G00980 + 0.01352 prot_G01088 + 0.0110085 prot_G01227 + 0.0500043 prot_G01583 + 0.0496691 prot_G01617 + 0.00296727 prot_P56768 + 0.00359532 prot_P56769 + 0.00648722 prot_P62090 => Oxidized ferredoxin + Superoxide  (chloroplast)
   Genes: ATTanz_1_CG10560 and ATTanz_1_CG10620 and ATTanz_1_1G17210 and ATTanz_1_1G36970 and ATTanz_1_1G37900 and ATTanz_1_1G47350 and ATTanz_1_1G49860 and ATTanz_1_2G20400 and ATTanz_1_2G46000 and ATTanz_1_4G13050 and ATTanz_1_4G19800 and ATTanz_1_5G63450 and AtCg00510 and AtCg00630 and AtCg01060

20. photosystem I, EC 1.97.1.12
   Oxidized ferredoxin + Photon + Reduced plastocyanin + 0.0101651 prot_G00095 + 0.0144818 prot_G00242 + 0.00908125 prot_G00279 + 0.00905254 prot_G00292 + 0.00779213 prot_G00360 + 0.0110078 prot_G00592 + 0.00900086 prot_G00613 + 0.0137037 prot_G00980 + 0.01352 prot_G01088 + 0.0110085 prot_G01227 + 0.0500043 prot_G01583 + 0.0496691 prot_G01617 + 0.00296727 prot_P56768 + 0.00359532 prot_P56769 + 0.00648722 prot_P62090 => Reduced ferredoxin + Oxidized plastocyanin  (chloroplast)
   Genes: ATTanz_1_CG10560 and ATTanz_1_CG10620 and ATTanz_1_1G17210 and ATTanz_1_1G36970 and ATTanz_1_1G37900 and ATTanz_1_1G47350 and ATTanz_1_1G49860 and ATTanz_1_2G20400 and ATTanz_1_2G46000 and ATTanz_1_4G13050 and ATTanz_1_4G19800 and ATTanz_1_5G63450 and AtCg00510 and AtCg00630 and AtCg01060

21. Mehler reaction, oxygen reduction from PSI, EC 1.97.1.12
   O2, oxygen + Reduced ferredoxin + 0.0101651 prot_G00095 + 0.0144818 prot_G00242 + 0.00908125 prot_G00279 + 0.00905254 prot_G00292 + 0.00779213 prot_G00360 + 0.0110078 prot_G00592 + 0.00900086 prot_G00613 + 0.0137037 prot_G00980 + 0.01352 prot_G01088 + 0.0110085 prot_G01227 + 0.0496691 prot_G01617 + 0.0500043 prot_G01663 + 0.00296727 prot_P56768 + 0.00359532 prot_P56769 + 0.00648722 prot_P62090 => Oxidized ferredoxin + Superoxide  (chloroplast)
   Genes: ATTanz_1_CG10560 and ATTanz_1_CG10570 and ATTanz_1_1G17210 and ATTanz_1_1G36970 and ATTanz_1_1G37900 and ATTanz_1_1G47350 and ATTanz_1_1G49860 and ATTanz_1_2G20400 and ATTanz_1_2G46000 and ATTanz_1_4G13050 and ATTanz_1_4G19800 and ATTanz_1_5G63450 and AtCg00510 and AtCg00630 and AtCg01060

22. photosystem I, EC 1.97.1.12
   Oxidized ferredoxin + Photon + Reduced plastocyanin + 0.0101651 prot_G00095 + 0.0144818 prot_G00242 + 0.00908125 prot_G00279 + 0.00905254 prot_G00292 + 0.00779213 prot_G00360 + 0.0110078 prot_G00592 + 0.00900086 prot_G00613 + 0.0137037 prot_G00980 + 0.01352 prot_G01088 + 0.0110085 prot_G01227 + 0.0496691 prot_G01617 + 0.0500043 prot_G01663 + 0.00296727 prot_P56768 + 0.00359532 prot_P56769 + 0.00648722 prot_P62090 => Reduced ferredoxin + Oxidized plastocyanin  (chloroplast)
   Genes: ATTanz_1_CG10560 and ATTanz_1_CG10570 and ATTanz_1_1G17210 and ATTanz_1_1G36970 and ATTanz_1_1G37900 and ATTanz_1_1G47350 and ATTanz_1_1G49860 and ATTanz_1_2G20400 and ATTanz_1_2G46000 and ATTanz_1_4G13050 and ATTanz_1_4G19800 and ATTanz_1_5G63450 and AtCg00510 and AtCg00630 and AtCg01060

23. Mehler reaction, oxygen reduction from PSI, EC 1.97.1.12
   O2, oxygen + Reduced ferredoxin + 0.0101651 prot_G00095 + 0.0144818 prot_G00242 + 0.00905254 prot_G00292 + 0.00779213 prot_G00360 + 0.0110078 prot_G00592 + 0.00904034 prot_G00946 + 0.0137037 prot_G00980 + 0.00885587 prot_G01066 + 0.01352 prot_G01088 + 0.0110085 prot_G01227 + 0.0500043 prot_G01583 + 0.0496691 prot_G01617 + 0.00296727 prot_P56768 + 0.00359532 prot_P56769 + 0.00648722 prot_P62090 => Oxidized ferredoxin + Superoxide  (chloroplast)
   Genes: ATTanz_1_CG10560 and ATTanz_1_CG10620 and ATTanz_1_1G17210 and ATTanz_1_1G36970 and ATTanz_1_1G37900 and ATTanz_1_1G49860 and ATTanz_1_2G46000 and ATTanz_1_3G25270 and ATTanz_1_4G13050 and ATTanz_1_4G19800 and ATTanz_1_4G36010 and ATTanz_1_5G63450 and AtCg00510 and AtCg00630 and AtCg01060

24. photosystem I, EC 1.97.1.12
   Oxidized ferredoxin + Photon + Reduced plastocyanin + 0.0101651 prot_G00095 + 0.0144818 prot_G00242 + 0.00905254 prot_G00292 + 0.00779213 prot_G00360 + 0.0110078 prot_G00592 + 0.00904034 prot_G00946 + 0.0137037 prot_G00980 + 0.00885587 prot_G01066 + 0.01352 prot_G01088 + 0.0110085 prot_G01227 + 0.0500043 prot_G01583 + 0.0496691 prot_G01617 + 0.00296727 prot_P56768 + 0.00359532 prot_P56769 + 0.00648722 prot_P62090 => Reduced ferredoxin + Oxidized plastocyanin  (chloroplast)
   Genes: ATTanz_1_CG10560 and ATTanz_1_CG10620 and ATTanz_1_1G17210 and ATTanz_1_1G36970 and ATTanz_1_1G37900 and ATTanz_1_1G49860 and ATTanz_1_2G46000 and ATTanz_1_3G25270 and ATTanz_1_4G13050 and ATTanz_1_4G19800 and ATTanz_1_4G36010 and ATTanz_1_5G63450 and AtCg00510 and AtCg00630 and AtCg01060

25. Mehler reaction, oxygen reduction from PSI, EC 1.97.1.12
   O2, oxygen + Reduced ferredoxin + 0.0101651 prot_G00095 + 0.0144818 prot_G00242 + 0.00908125 prot_G00279 + 0.00905254 prot_G00292 + 0.0133628 prot_G00339 + 0.00779213 prot_G00360 + 0.0110078 prot_G00592 + 0.0137037 prot_G00980 + 0.00885587 prot_G01066 + 0.0110085 prot_G01227 + 0.0500043 prot_G01583 + 0.0496691 prot_G01711 + 0.00296727 prot_P56768 + 0.00359532 prot_P56769 + 0.00648722 prot_P62090 => Oxidized ferredoxin + Superoxide  (chloroplast)
   Genes: ATTanz_1_CG10610 and ATTanz_1_CG10620 and ATTanz_1_1G12020 and ATTanz_1_1G17210 and ATTanz_1_1G36970 and ATTanz_1_1G37900 and ATTanz_1_1G47350 and ATTanz_1_1G49860 and ATTanz_1_2G46000 and ATTanz_1_4G19800 and ATTanz_1_4G36010 and ATTanz_1_5G63450 and AtCg00510 and AtCg00630 and AtCg01060

26. photosystem I, EC 1.97.1.12
   Oxidized ferredoxin + Photon + Reduced plastocyanin + 0.0101651 prot_G00095 + 0.0144818 prot_G00242 + 0.00908125 prot_G00279 + 0.00905254 prot_G00292 + 0.0133628 prot_G00339 + 0.00779213 prot_G00360 + 0.0110078 prot_G00592 + 0.0137037 prot_G00980 + 0.00885587 prot_G01066 + 0.0110085 prot_G01227 + 0.0500043 prot_G01583 + 0.0496691 prot_G01711 + 0.00296727 prot_P56768 + 0.00359532 prot_P56769 + 0.00648722 prot_P62090 => Reduced ferredoxin + Oxidized plastocyanin  (chloroplast)
   Genes: ATTanz_1_CG10610 and ATTanz_1_CG10620 and ATTanz_1_1G12020 and ATTanz_1_1G17210 and ATTanz_1_1G36970 and ATTanz_1_1G37900 and ATTanz_1_1G47350 and ATTanz_1_1G49860 and ATTanz_1_2G46000 and ATTanz_1_4G19800 and ATTanz_1_4G36010 and ATTanz_1_5G63450 and AtCg00510 and AtCg00630 and AtCg01060

27. Mehler reaction, oxygen reduction from PSI, EC 1.97.1.12
   O2, oxygen + Reduced ferredoxin + 0.0101651 prot_G00095 + 0.0144818 prot_G00242 + 0.00908125 prot_G00279 + 0.00905254 prot_G00292 + 0.0133628 prot_G00339 + 0.00779213 prot_G00360 + 0.0110078 prot_G00592 + 0.0137037 prot_G00980 + 0.00885587 prot_G01066 + 0.0110085 prot_G01227 + 0.0500043 prot_G01663 + 0.0496691 prot_G01711 + 0.00296727 prot_P56768 + 0.00359532 prot_P56769 + 0.00648722 prot_P62090 => Oxidized ferredoxin + Superoxide  (chloroplast)
   Genes: ATTanz_1_CG10570 and ATTanz_1_CG10610 and ATTanz_1_1G12020 and ATTanz_1_1G17210 and ATTanz_1_1G36970 and ATTanz_1_1G37900 and ATTanz_1_1G47350 and ATTanz_1_1G49860 and ATTanz_1_2G46000 and ATTanz_1_4G19800 and ATTanz_1_4G36010 and ATTanz_1_5G63450 and AtCg00510 and AtCg00630 and AtCg01060

28. photosystem I, EC 1.97.1.12
   Oxidized ferredoxin + Photon + Reduced plastocyanin + 0.0101651 prot_G00095 + 0.0144818 prot_G00242 + 0.00908125 prot_G00279 + 0.00905254 prot_G00292 + 0.0133628 prot_G00339 + 0.00779213 prot_G00360 + 0.0110078 prot_G00592 + 0.0137037 prot_G00980 + 0.00885587 prot_G01066 + 0.0110085 prot_G01227 + 0.0500043 prot_G01663 + 0.0496691 prot_G01711 + 0.00296727 prot_P56768 + 0.00359532 prot_P56769 + 0.00648722 prot_P62090 => Reduced ferredoxin + Oxidized plastocyanin  (chloroplast)
   Genes: ATTanz_1_CG10570 and ATTanz_1_CG10610 and ATTanz_1_1G12020 and ATTanz_1_1G17210 and ATTanz_1_1G36970 and ATTanz_1_1G37900 and ATTanz_1_1G47350 and ATTanz_1_1G49860 and ATTanz_1_2G46000 and ATTanz_1_4G19800 and ATTanz_1_4G36010 and ATTanz_1_5G63450 and AtCg00510 and AtCg00630 and AtCg01060

29. Mehler reaction, oxygen reduction from PSI, EC 1.97.1.12
   O2, oxygen + Reduced ferredoxin + 0.0101651 prot_G00095 + 0.0144818 prot_G00242 + 0.00908125 prot_G00279 + 0.00905254 prot_G00292 + 0.0133628 prot_G00339 + 0.00779213 prot_G00360 + 0.0110078 prot_G00592 + 0.0137037 prot_G00980 + 0.00885587 prot_G01066 + 0.0110085 prot_G01227 + 0.0500043 prot_G01583 + 0.0496691 prot_G01617 + 0.00296727 prot_P56768 + 0.00359532 prot_P56769 + 0.00648722 prot_P62090 => Oxidized ferredoxin + Superoxide  (chloroplast)
   Genes: ATTanz_1_CG10560 and ATTanz_1_CG10620 and ATTanz_1_1G12020 and ATTanz_1_1G17210 and ATTanz_1_1G36970 and ATTanz_1_1G37900 and ATTanz_1_1G47350 and ATTanz_1_1G49860 and ATTanz_1_2G46000 and ATTanz_1_4G19800 and ATTanz_1_4G36010 and ATTanz_1_5G63450 and AtCg00510 and AtCg00630 and AtCg01060

30. photosystem I, EC 1.97.1.12
   Oxidized ferredoxin + Photon + Reduced plastocyanin + 0.0101651 prot_G00095 + 0.0144818 prot_G00242 + 0.00908125 prot_G00279 + 0.00905254 prot_G00292 + 0.0133628 prot_G00339 + 0.00779213 prot_G00360 + 0.0110078 prot_G00592 + 0.0137037 prot_G00980 + 0.00885587 prot_G01066 + 0.0110085 prot_G01227 + 0.0500043 prot_G01583 + 0.0496691 prot_G01617 + 0.00296727 prot_P56768 + 0.00359532 prot_P56769 + 0.00648722 prot_P62090 => Reduced ferredoxin + Oxidized plastocyanin  (chloroplast)
   Genes: ATTanz_1_CG10560 and ATTanz_1_CG10620 and ATTanz_1_1G12020 and ATTanz_1_1G17210 and ATTanz_1_1G36970 and ATTanz_1_1G37900 and ATTanz_1_1G47350 and ATTanz_1_1G49860 and ATTanz_1_2G46000 and ATTanz_1_4G19800 and ATTanz_1_4G36010 and ATTanz_1_5G63450 and AtCg00510 and AtCg00630 and AtCg01060

31. Mehler reaction, oxygen reduction from PSI, EC 1.97.1.12
   O2, oxygen + Reduced ferredoxin + 0.0101651 prot_G00095 + 0.0144818 prot_G00242 + 0.00908125 prot_G00279 + 0.00905254 prot_G00292 + 0.0133628 prot_G00339 + 0.00779213 prot_G00360 + 0.0110078 prot_G00592 + 0.0137037 prot_G00980 + 0.00885587 prot_G01066 + 0.0110085 prot_G01227 + 0.0496691 prot_G01617 + 0.0500043 prot_G01663 + 0.00296727 prot_P56768 + 0.00359532 prot_P56769 + 0.00648722 prot_P62090 => Oxidized ferredoxin + Superoxide  (chloroplast)
   Genes: ATTanz_1_CG10560 and ATTanz_1_CG10570 and ATTanz_1_1G12020 and ATTanz_1_1G17210 and ATTanz_1_1G36970 and ATTanz_1_1G37900 and ATTanz_1_1G47350 and ATTanz_1_1G49860 and ATTanz_1_2G46000 and ATTanz_1_4G19800 and ATTanz_1_4G36010 and ATTanz_1_5G63450 and AtCg00510 and AtCg00630 and AtCg01060

32. photosystem I, EC 1.97.1.12
   Oxidized ferredoxin + Photon + Reduced plastocyanin + 0.0101651 prot_G00095 + 0.0144818 prot_G00242 + 0.00908125 prot_G00279 + 0.00905254 prot_G00292 + 0.0133628 prot_G00339 + 0.00779213 prot_G00360 + 0.0110078 prot_G00592 + 0.0137037 prot_G00980 + 0.00885587 prot_G01066 + 0.0110085 prot_G01227 + 0.0496691 prot_G01617 + 0.0500043 prot_G01663 + 0.00296727 prot_P56768 + 0.00359532 prot_P56769 + 0.00648722 prot_P62090 => Reduced ferredoxin + Oxidized plastocyanin  (chloroplast)
   Genes: ATTanz_1_CG10560 and ATTanz_1_CG10570 and ATTanz_1_1G12020 and ATTanz_1_1G17210 and ATTanz_1_1G36970 and ATTanz_1_1G37900 and ATTanz_1_1G47350 and ATTanz_1_1G49860 and ATTanz_1_2G46000 and ATTanz_1_4G19800 and ATTanz_1_4G36010 and ATTanz_1_5G63450 and AtCg00510 and AtCg00630 and AtCg01060

33. Mehler reaction, oxygen reduction from PSI, EC 1.97.1.12
   O2, oxygen + Reduced ferredoxin + 0.0101651 prot_G00095 + 0.0144818 prot_G00242 + 0.00905254 prot_G00292 + 0.0133628 prot_G00339 + 0.00779213 prot_G00360 + 0.0110078 prot_G00592 + 0.00900086 prot_G00613 + 0.00904034 prot_G00946 + 0.0137037 prot_G00980 + 0.0110085 prot_G01227 + 0.0500043 prot_G01583 + 0.0496691 prot_G01711 + 0.00296727 prot_P56768 + 0.00359532 prot_P56769 + 0.00648722 prot_P62090 => Oxidized ferredoxin + Superoxide  (chloroplast)
   Genes: ATTanz_1_CG10610 and ATTanz_1_CG10620 and ATTanz_1_1G12020 and ATTanz_1_1G17210 and ATTanz_1_1G36970 and ATTanz_1_1G37900 and ATTanz_1_1G49860 and ATTanz_1_2G20400 and ATTanz_1_2G46000 and ATTanz_1_3G25270 and ATTanz_1_4G19800 and ATTanz_1_5G63450 and AtCg00510 and AtCg00630 and AtCg01060

34. photosystem I, EC 1.97.1.12
   Oxidized ferredoxin + Photon + Reduced plastocyanin + 0.0101651 prot_G00095 + 0.0144818 prot_G00242 + 0.00905254 prot_G00292 + 0.0133628 prot_G00339 + 0.00779213 prot_G00360 + 0.0110078 prot_G00592 + 0.00900086 prot_G00613 + 0.00904034 prot_G00946 + 0.0137037 prot_G00980 + 0.0110085 prot_G01227 + 0.0500043 prot_G01583 + 0.0496691 prot_G01711 + 0.00296727 prot_P56768 + 0.00359532 prot_P56769 + 0.00648722 prot_P62090 => Reduced ferredoxin + Oxidized plastocyanin  (chloroplast)
   Genes: ATTanz_1_CG10610 and ATTanz_1_CG10620 and ATTanz_1_1G12020 and ATTanz_1_1G17210 and ATTanz_1_1G36970 and ATTanz_1_1G37900 and ATTanz_1_1G49860 and ATTanz_1_2G20400 and ATTanz_1_2G46000 and ATTanz_1_3G25270 and ATTanz_1_4G19800 and ATTanz_1_5G63450 and AtCg00510 and AtCg00630 and AtCg01060

35. Mehler reaction, oxygen reduction from PSI, EC 1.97.1.12
   O2, oxygen + Reduced ferredoxin + 0.0101651 prot_G00095 + 0.0144818 prot_G00242 + 0.00905254 prot_G00292 + 0.0133628 prot_G00339 + 0.00779213 prot_G00360 + 0.0110078 prot_G00592 + 0.00900086 prot_G00613 + 0.00904034 prot_G00946 + 0.0137037 prot_G00980 + 0.0110085 prot_G01227 + 0.0500043 prot_G01663 + 0.0496691 prot_G01711 + 0.00296727 prot_P56768 + 0.00359532 prot_P56769 + 0.00648722 prot_P62090 => Oxidized ferredoxin + Superoxide  (chloroplast)
   Genes: ATTanz_1_CG10570 and ATTanz_1_CG10610 and ATTanz_1_1G12020 and ATTanz_1_1G17210 and ATTanz_1_1G36970 and ATTanz_1_1G37900 and ATTanz_1_1G49860 and ATTanz_1_2G20400 and ATTanz_1_2G46000 and ATTanz_1_3G25270 and ATTanz_1_4G19800 and ATTanz_1_5G63450 and AtCg00510 and AtCg00630 and AtCg01060

36. photosystem I, EC 1.97.1.12
   Oxidized ferredoxin + Photon + Reduced plastocyanin + 0.0101651 prot_G00095 + 0.0144818 prot_G00242 + 0.00905254 prot_G00292 + 0.0133628 prot_G00339 + 0.00779213 prot_G00360 + 0.0110078 prot_G00592 + 0.00900086 prot_G00613 + 0.00904034 prot_G00946 + 0.0137037 prot_G00980 + 0.0110085 prot_G01227 + 0.0500043 prot_G01663 + 0.0496691 prot_G01711 + 0.00296727 prot_P56768 + 0.00359532 prot_P56769 + 0.00648722 prot_P62090 => Reduced ferredoxin + Oxidized plastocyanin  (chloroplast)
   Genes: ATTanz_1_CG10570 and ATTanz_1_CG10610 and ATTanz_1_1G12020 and ATTanz_1_1G17210 and ATTanz_1_1G36970 and ATTanz_1_1G37900 and ATTanz_1_1G49860 and ATTanz_1_2G20400 and ATTanz_1_2G46000 and ATTanz_1_3G25270 and ATTanz_1_4G19800 and ATTanz_1_5G63450 and AtCg00510 and AtCg00630 and AtCg01060

37. Mehler reaction, oxygen reduction from PSI, EC 1.97.1.12
   O2, oxygen + Reduced ferredoxin + 0.0101651 prot_G00095 + 0.0144818 prot_G00242 + 0.00905254 prot_G00292 + 0.0133628 prot_G00339 + 0.00779213 prot_G00360 + 0.0110078 prot_G00592 + 0.00900086 prot_G00613 + 0.00904034 prot_G00946 + 0.0137037 prot_G00980 + 0.0110085 prot_G01227 + 0.0500043 prot_G01583 + 0.0496691 prot_G01617 + 0.00296727 prot_P56768 + 0.00359532 prot_P56769 + 0.00648722 prot_P62090 => Oxidized ferredoxin + Superoxide  (chloroplast)
   Genes: ATTanz_1_CG10560 and ATTanz_1_CG10620 and ATTanz_1_1G12020 and ATTanz_1_1G17210 and ATTanz_1_1G36970 and ATTanz_1_1G37900 and ATTanz_1_1G49860 and ATTanz_1_2G20400 and ATTanz_1_2G46000 and ATTanz_1_3G25270 and ATTanz_1_4G19800 and ATTanz_1_5G63450 and AtCg00510 and AtCg00630 and AtCg01060

38. photosystem I, EC 1.97.1.12
   Oxidized ferredoxin + Photon + Reduced plastocyanin + 0.0101651 prot_G00095 + 0.0144818 prot_G00242 + 0.00905254 prot_G00292 + 0.0133628 prot_G00339 + 0.00779213 prot_G00360 + 0.0110078 prot_G00592 + 0.00900086 prot_G00613 + 0.00904034 prot_G00946 + 0.0137037 prot_G00980 + 0.0110085 prot_G01227 + 0.0500043 prot_G01583 + 0.0496691 prot_G01617 + 0.00296727 prot_P56768 + 0.00359532 prot_P56769 + 0.00648722 prot_P62090 => Reduced ferredoxin + Oxidized plastocyanin  (chloroplast)
   Genes: ATTanz_1_CG10560 and ATTanz_1_CG10620 and ATTanz_1_1G12020 and ATTanz_1_1G17210 and ATTanz_1_1G36970 and ATTanz_1_1G37900 and ATTanz_1_1G49860 and ATTanz_1_2G20400 and ATTanz_1_2G46000 and ATTanz_1_3G25270 and ATTanz_1_4G19800 and ATTanz_1_5G63450 and AtCg00510 and AtCg00630 and AtCg01060

39. Mehler reaction, oxygen reduction from PSI, EC 1.97.1.12
   O2, oxygen + Reduced ferredoxin + 0.0101651 prot_G00095 + 0.0144818 prot_G00242 + 0.00905254 prot_G00292 + 0.0133628 prot_G00339 + 0.00779213 prot_G00360 + 0.0110078 prot_G00592 + 0.00900086 prot_G00613 + 0.00904034 prot_G00946 + 0.0137037 prot_G00980 + 0.0110085 prot_G01227 + 0.0496691 prot_G01617 + 0.0500043 prot_G01663 + 0.00296727 prot_P56768 + 0.00359532 prot_P56769 + 0.00648722 prot_P62090 => Oxidized ferredoxin + Superoxide  (chloroplast)
   Genes: ATTanz_1_CG10560 and ATTanz_1_CG10570 and ATTanz_1_1G12020 and ATTanz_1_1G17210 and ATTanz_1_1G36970 and ATTanz_1_1G37900 and ATTanz_1_1G49860 and ATTanz_1_2G20400 and ATTanz_1_2G46000 and ATTanz_1_3G25270 and ATTanz_1_4G19800 and ATTanz_1_5G63450 and AtCg00510 and AtCg00630 and AtCg01060

40. photosystem I, EC 1.97.1.12
   Oxidized ferredoxin + Photon + Reduced plastocyanin + 0.0101651 prot_G00095 + 0.0144818 prot_G00242 + 0.00905254 prot_G00292 + 0.0133628 prot_G00339 + 0.00779213 prot_G00360 + 0.0110078 prot_G00592 + 0.00900086 prot_G00613 + 0.00904034 prot_G00946 + 0.0137037 prot_G00980 + 0.0110085 prot_G01227 + 0.0496691 prot_G01617 + 0.0500043 prot_G01663 + 0.00296727 prot_P56768 + 0.00359532 prot_P56769 + 0.00648722 prot_P62090 => Reduced ferredoxin + Oxidized plastocyanin  (chloroplast)
   Genes: ATTanz_1_CG10560 and ATTanz_1_CG10570 and ATTanz_1_1G12020 and ATTanz_1_1G17210 and ATTanz_1_1G36970 and ATTanz_1_1G37900 and ATTanz_1_1G49860 and ATTanz_1_2G20400 and ATTanz_1_2G46000 and ATTanz_1_3G25270 and ATTanz_1_4G19800 and ATTanz_1_5G63450 and AtCg00510 and AtCg00630 and AtCg01060

41. Mehler reaction, oxygen reduction from PSI, EC 1.97.1.12
   O2, oxygen + Reduced ferredoxin + 0.0101651 prot_G00095 + 0.0144818 prot_G00242 + 0.00908125 prot_G00279 + 0.00905254 prot_G00292 + 0.0133628 prot_G00339 + 0.00779213 prot_G00360 + 0.0110078 prot_G00592 + 0.00900086 prot_G00613 + 0.0137037 prot_G00980 + 0.0110085 prot_G01227 + 0.0500043 prot_G01583 + 0.0496691 prot_G01711 + 0.00296727 prot_P56768 + 0.00359532 prot_P56769 + 0.00648722 prot_P62090 => Oxidized ferredoxin + Superoxide  (chloroplast)
   Genes: ATTanz_1_CG10610 and ATTanz_1_CG10620 and ATTanz_1_1G12020 and ATTanz_1_1G17210 and ATTanz_1_1G36970 and ATTanz_1_1G37900 and ATTanz_1_1G47350 and ATTanz_1_1G49860 and ATTanz_1_2G20400 and ATTanz_1_2G46000 and ATTanz_1_4G19800 and ATTanz_1_5G63450 and AtCg00510 and AtCg00630 and AtCg01060

42. photosystem I, EC 1.97.1.12
   Oxidized ferredoxin + Photon + Reduced plastocyanin + 0.0101651 prot_G00095 + 0.0144818 prot_G00242 + 0.00908125 prot_G00279 + 0.00905254 prot_G00292 + 0.0133628 prot_G00339 + 0.00779213 prot_G00360 + 0.0110078 prot_G00592 + 0.00900086 prot_G00613 + 0.0137037 prot_G00980 + 0.0110085 prot_G01227 + 0.0500043 prot_G01583 + 0.0496691 prot_G01711 + 0.00296727 prot_P56768 + 0.00359532 prot_P56769 + 0.00648722 prot_P62090 => Reduced ferredoxin + Oxidized plastocyanin  (chloroplast)
   Genes: ATTanz_1_CG10610 and ATTanz_1_CG10620 and ATTanz_1_1G12020 and ATTanz_1_1G17210 and ATTanz_1_1G36970 and ATTanz_1_1G37900 and ATTanz_1_1G47350 and ATTanz_1_1G49860 and ATTanz_1_2G20400 and ATTanz_1_2G46000 and ATTanz_1_4G19800 and ATTanz_1_5G63450 and AtCg00510 and AtCg00630 and AtCg01060

43. Mehler reaction, oxygen reduction from PSI, EC 1.97.1.12
   O2, oxygen + Reduced ferredoxin + 0.0101651 prot_G00095 + 0.0144818 prot_G00242 + 0.00908125 prot_G00279 + 0.00905254 prot_G00292 + 0.0133628 prot_G00339 + 0.00779213 prot_G00360 + 0.0110078 prot_G00592 + 0.00900086 prot_G00613 + 0.0137037 prot_G00980 + 0.0110085 prot_G01227 + 0.0500043 prot_G01663 + 0.0496691 prot_G01711 + 0.00296727 prot_P56768 + 0.00359532 prot_P56769 + 0.00648722 prot_P62090 => Oxidized ferredoxin + Superoxide  (chloroplast)
   Genes: ATTanz_1_CG10570 and ATTanz_1_CG10610 and ATTanz_1_1G12020 and ATTanz_1_1G17210 and ATTanz_1_1G36970 and ATTanz_1_1G37900 and ATTanz_1_1G47350 and ATTanz_1_1G49860 and ATTanz_1_2G20400 and ATTanz_1_2G46000 and ATTanz_1_4G19800 and ATTanz_1_5G63450 and AtCg00510 and AtCg00630 and AtCg01060

44. photosystem I, EC 1.97.1.12
   Oxidized ferredoxin + Photon + Reduced plastocyanin + 0.0101651 prot_G00095 + 0.0144818 prot_G00242 + 0.00908125 prot_G00279 + 0.00905254 prot_G00292 + 0.0133628 prot_G00339 + 0.00779213 prot_G00360 + 0.0110078 prot_G00592 + 0.00900086 prot_G00613 + 0.0137037 prot_G00980 + 0.0110085 prot_G01227 + 0.0500043 prot_G01663 + 0.0496691 prot_G01711 + 0.00296727 prot_P56768 + 0.00359532 prot_P56769 + 0.00648722 prot_P62090 => Reduced ferredoxin + Oxidized plastocyanin  (chloroplast)
   Genes: ATTanz_1_CG10570 and ATTanz_1_CG10610 and ATTanz_1_1G12020 and ATTanz_1_1G17210 and ATTanz_1_1G36970 and ATTanz_1_1G37900 and ATTanz_1_1G47350 and ATTanz_1_1G49860 and ATTanz_1_2G20400 and ATTanz_1_2G46000 and ATTanz_1_4G19800 and ATTanz_1_5G63450 and AtCg00510 and AtCg00630 and AtCg01060

45. Mehler reaction, oxygen reduction from PSI, EC 1.97.1.12
   O2, oxygen + Reduced ferredoxin + 0.0101651 prot_G00095 + 0.0144818 prot_G00242 + 0.00905254 prot_G00292 + 0.00779213 prot_G00360 + 0.0110078 prot_G00592 + 0.00904034 prot_G00946 + 0.0137037 prot_G00980 + 0.00885587 prot_G01066 + 0.01352 prot_G01088 + 0.0110085 prot_G01227 + 0.0496691 prot_G01617 + 0.0500043 prot_G01663 + 0.00296727 prot_P56768 + 0.00359532 prot_P56769 + 0.00648722 prot_P62090 => Oxidized ferredoxin + Superoxide  (chloroplast)
   Genes: ATTanz_1_CG10560 and ATTanz_1_CG10570 and ATTanz_1_1G17210 and ATTanz_1_1G36970 and ATTanz_1_1G37900 and ATTanz_1_1G49860 and ATTanz_1_2G46000 and ATTanz_1_3G25270 and ATTanz_1_4G13050 and ATTanz_1_4G19800 and ATTanz_1_4G36010 and ATTanz_1_5G63450 and AtCg00510 and AtCg00630 and AtCg01060

46. photosystem I, EC 1.97.1.12
   Oxidized ferredoxin + Photon + Reduced plastocyanin + 0.0101651 prot_G00095 + 0.0144818 prot_G00242 + 0.00905254 prot_G00292 + 0.00779213 prot_G00360 + 0.0110078 prot_G00592 + 0.00904034 prot_G00946 + 0.0137037 prot_G00980 + 0.00885587 prot_G01066 + 0.01352 prot_G01088 + 0.0110085 prot_G01227 + 0.0496691 prot_G01617 + 0.0500043 prot_G01663 + 0.00296727 prot_P56768 + 0.00359532 prot_P56769 + 0.00648722 prot_P62090 => Reduced ferredoxin + Oxidized plastocyanin  (chloroplast)
   Genes: ATTanz_1_CG10560 and ATTanz_1_CG10570 and ATTanz_1_1G17210 and ATTanz_1_1G36970 and ATTanz_1_1G37900 and ATTanz_1_1G49860 and ATTanz_1_2G46000 and ATTanz_1_3G25270 and ATTanz_1_4G13050 and ATTanz_1_4G19800 and ATTanz_1_4G36010 and ATTanz_1_5G63450 and AtCg00510 and AtCg00630 and AtCg01060